One subsystem of AGORA2 Escherichia coli EC1865, a genome-scale metabolic model of Escherichia coli EC1865, version 2.01: 19 reactions and 12 genes.

1. 8-amino-7-oxononanoate synthase, EC 2.3.1.47
   L-alanine + H+ + Pimeloyl-CoA <=> 8-Amino-7-oxononanoate + CO2 + CoA  (cytosol)
   MetaNetX MNXR733

2. adenosylmethionine-8-amino-7-oxononanoate transaminase, EC 2.6.1.62
   8-Amino-7-oxononanoate + S-Adenosyl-L-methionine <=> S-Adenosyl-4-methylthio-2-oxobutanoate + 7,8-Diaminononanoate  (cytosol)
   Genes: 1005550.3.1078.peg
   MetaNetX MNXR700

3. dethiobiotin synthase, EC 6.3.3.3
   ATP + CO2 + 7,8-Diaminononanoate => ADP + Dethiobiotin + 3 H+ + phosphate  (cytosol)
   Genes: 1005550.3.1082.peg or 1005550.3.2227.peg
   MetaNetX MNXR1455

4. Biotin synthase, EC 2.8.1.6
   S-Adenosyl-L-methionine + Dethiobiotin + Sulfur => Biotin + 5-Deoxyadenosine + H+ + L-methionine  (cytosol)
   Genes: 1005550.3.1079.peg
   MetaNetX MNXR81823

5. Biotin-amide amidohydrolase
   Biotin amide + H2O <=> Biotin + Ammonium  (cytosol)
   Genes: BD95_RS27310 or WP_001298964.1

6. Biotin sulfoxide reductase, EC 1.-.-.-
   d-biotin d-sulfoxide + H+ + NADH => Biotin + H2O + NAD+  (cytosol)
   Genes: BD95_RS25040
   MetaNetX MNXR26767

7. Biotin sulfoxide reductase, EC 1.-.-.-
   d-biotin d-sulfoxide + H+ + NADPH => Biotin + H2O + NADP+  (cytosol)
   Genes: BD95_RS25040
   MetaNetX MNXR26768

8. biotin-carboxyl-carrier-protein:carbon-dioxide ligase (ADP-forming)
   Holocarboxylase (biotin covalent bound to Lys residue of apoC) + ATP + Bicarbonate => ADP + Carboxybiotin-carboxyl-carrier protein + H+ + phosphate  (cytosol)
   Genes: (BD95_RS23505 and BD95_RS27375 and unknown gene and BD95_RS23500) or WP_000815553.1

9. Biotinidase (Biotin), EC 3.5.1.12
   Biocytin + H2O => Biotin + L-lysine  (cytosol)
   Genes: BD95_RS27310 or WP_001298964.1
   MetaNetX MNXR96331

10. Malonyl-CoA methyltransferase BioC, EC 2.1.1.197
   S-Adenosyl-L-methionine + Malonyl-CoA => S-Adenosyl-L-homocysteine + Malonyl-CoA methyl ester  (cytosol)

11. Malonyl-CoA condensation catalyzed by FabH
   H+ + Malonyl-[acyl-carrier protein] + Malonyl-CoA methyl ester => 3-ketoglutaryl-ACP methyl ester + CO2 + CoA  (cytosol)

12. 3-ketoacyl-ACP-reductase (FabG)
   3-ketoglutaryl-ACP methyl ester + H+ + NADPH => 3-hydroxyglutaryl-ACP methyl ester + NADP+  (cytosol)

13. 3-hydroxyacyl-ACP-dehydratase (FabZ)
   3-hydroxyglutaryl-ACP methyl ester => Enoylglutaryl-ACP methyl ester + H2O  (cytosol)

14. Enoyl-ACP-reductase (FabI)
   Enoylglutaryl-ACP methyl ester + H+ + NADPH => Glutaryl-ACP methyl ester + NADP+  (cytosol)

15. Glutaryl-ACP condensation catalyzed by FabB or FabF
   Glutaryl-ACP methyl ester + H+ + Malonyl-[acyl-carrier protein] => 3-ketopimeloyl-ACP methyl ester + acyl carrier protein + CO2  (cytosol)

16. 3-ketoacyl-ACP-reductase (FabG)
   3-ketopimeloyl-ACP methyl ester + H+ + NADPH => 3-hydroxypimeloyl-ACP methyl ester + NADP+  (cytosol)

17. 3-hydroxyacyl-ACP-dehydratase (FabZ)
   3-hydroxypimeloyl-ACP methyl ester => Enoylpimeloyl-ACP methyl ester + H2O  (cytosol)

18. Enoyl-ACP-reductase (FabI)
   Enoylpimeloyl-ACP methyl ester + H+ + NADPH => NADP+ + Pimeloyl-ACP methyl ester  (cytosol)

19. Cleavage of ester from pimeloyl-ACP methyl ester (BioH), EC 3.1.1.85
   H2O + Pimeloyl-ACP methyl ester => H+ + methanol + Pimeloyl-ACP  (cytosol)
   Genes: 1005550.3.4405_4.peg

Genes: 1005550.3.1078.peg, BD95_RS27310, WP_001298964.1, BD95_RS25040, BD95_RS23505, BD95_RS27375, BD95_RS23500, WP_000815553.1, 1005550.3.1079.peg, 1005550.3.1082.peg, 1005550.3.2227.peg, 1005550.3.4405_4.peg

Subsystem: Biotin metabolism